Pathway: Pentose and glucuronate interconversions - Mycobacterium sp. MS1601
KEGG pathway myw00040
Organism: Mycobacterium sp. MS1601 (Prokaryotes > Bacteria > Actinomycetota > Mycobacterium)
Genes are placed on KEGG's reference pathway by orthology. The organism may not use every step.
Only part of this genome's gene assignments is listed here.
Class: Metabolism > Carbohydrate metabolism

Reactions:
UDP-glucose <=> UDP-glucuronate. UDP-glucose + H2O + 2 NAD+ <=> UDP-glucuronate + 2 NADH + 2 H+ (R00286, EC 1.1.1.22). Catalysed by UDPglucose 6-dehydrogenase: BVC93_04695, BVC93_16095.
Xylitol <=> D-Xylulose. Xylitol + NAD+ <=> D-Xylulose + NADH + H+ (R01896, EC 1.1.1.14). Catalysed by L-iditol 2-dehydrogenase: BVC93_08050, BVC93_13990, BVC93_28140.
D-Glucose 1-phosphate => UDP-glucose. UTP + D-Glucose 1-phosphate <=> Diphosphate + UDP-glucose (R00289, EC 2.7.7.9). Catalysed by UTP--glucose-1-phosphate uridylyltransferase: BVC93_06370.
L-Xylulose <=> L-Xylulose 1-phosphate. ATP + L-Xylulose <=> ADP + L-Xylulose 1-phosphate (R01902, EC 2.7.1.5). Catalysed by rhamnulokinase: BVC93_19935.
L-Xylulose <=> L-Lyxose (R01906, EC 5.3.1.-). Catalysed by L-rhamnose isomerase / sugar isomerase: BVC93_19925.
D-Xylose <=> D-Xylulose (R01432, EC 5.3.1.5). Catalysed by xylose isomerase: BVC93_20055.
D-Ribulose 5-phosphate <=> D-Xylulose 5-phosphate (R01529, EC 5.1.3.1). Catalysed by ribulose-phosphate 3-epimerase: BVC93_08055, BVC93_25800, BVC93_28640.
D-Ribulose 1-phosphate <=> Glycerone phosphate + Glycolaldehyde (R12696, EC 4.1.2.17). Catalysed by L-fuculose-phosphate aldolase: BVC93_28125.
L-Arabinose <=> L-Ribulose (R01761, EC 5.3.1.4). Catalysed by L-arabinose isomerase: BVC93_13985.
